One subsystem of Evidenced-Zma-Model_SEED_model (cropsinsilico/tissue-specific-FBA-models), a genome-scale metabolic model of Zea mays: 10 reactions and 18 genes.
The model file names no subsystems; reactions are grouped by the subsystem or pathway that their identifiers have in BiGG, VMH, KEGG or MetaCyc, so a group may be only a fragment of its pathway.

1. 3-oxosphinganine synthetase, EC 2.3.1.50
   Palmitoyl-CoA + L-Serine + H+ ⇌ 3-Dehydrosphinganine + CoA + CO2  (endoplasmic_Reticulum_0)
   Genes: GRMZM2G142030_T02.CDS or GRMZM2G010202_T01.CDS or GRMZM2G142030_T01.CDS or GRMZM2G152888_T01.CDS or GRMZM5G891276_T01.CDS or GRMZM2G010202_T02.CDS or GRMZM2G030862_T01.CDS or GRMZM2G055854_T01.CDS

2. D-3-oxosphinganine reductase r0, EC 1.1.1.102
   NADP + Sphinganine ⇌ NADPH + H+ + 3-Dehydrosphinganine  (endoplasmic_Reticulum_0)
   Genes: GRMZM2G167431_T02.CDS or GRMZM2G167431_T01.CDS or GRMZM2G147701_T03.CDS or GRMZM2G147701_T02.CDS or GRMZM2G147701_T01.CDS

3. Sphinganine:NADP+ 3-oxidoreductase, EC 1.1.1.102
   NADP + Sphinganine ⇌ NADPH + H+ + 3-Dehydrosphinganine  (cytosol_0)
   Genes: GRMZM2G167431_T02.CDS or GRMZM2G167431_T01.CDS or GRMZM2G147701_T03.CDS or GRMZM2G147701_T02.CDS or GRMZM2G147701_T01.CDS

4. 3-oxosphinganine synthetase, EC 2.3.1.50
   CoA + CO2 + 3-Dehydrosphinganine → L-Serine + Palmitoyl-CoA + H+  (cytosol_0)
   Genes: unknown gene

5. Palmitoyl-CoA:L-serine C-palmitoyltransferase (decarboxylating), EC 2.3.1.50
   Palmitoyl-CoA + L-Serine + H+ → 3-Dehydrosphinganine + CoA + CO2  (cytosol_0)
   Genes: GRMZM2G142030_T02.CDS or GRMZM2G010202_T01.CDS or GRMZM2G142030_T01.CDS or GRMZM2G152888_T01.CDS or GRMZM5G891276_T01.CDS or GRMZM2G010202_T02.CDS or GRMZM2G030862_T01.CDS or GRMZM2G055854_T01.CDS

6. Sphinganine, NADPH: oxygen oxidoreductase (4-hydroxylating), EC 1.14.-.-
   NADPH + H+ + O2 + Sphinganine → Phytosphingosine + NADP + H2O  (cytosol_0)
   Genes: GRMZM2G166853_T01.CDS or GRMZM5G836378_T01.CDS or GRMZM2G423229_T01.CDS or GRMZM2G007289_T01.CDS or GRMZM2G124276_T01.CDS

7. Sphinganine-1-phosphate aldolase, EC 4.1.2.27
   Phosphoethanolamine + Hexadecanal → Sphinganine 1-phosphate  (endoplasmic_Reticulum_0)
   Genes: unknown gene

8. sphingoid base-phosphate phosphatase sphinganine 1-phosphatase endoplasmic reticulum r0, EC 3.1.3.-, 3.1.3.4
   H2O + Sphinganine 1-phosphate → Sphinganine + Phosphate  (endoplasmic_Reticulum_0)
   Genes: unknown gene

9. dihydrospingosine C-4 hydroxylase r0, EC 1.14.-.-
   NADPH + Sphinganine + H+ + O2 → H2O + Phytosphingosine + NADP  (endoplasmic_Reticulum_0)
   Genes: GRMZM2G166853_T01.CDS or GRMZM5G836378_T01.CDS or GRMZM2G423229_T01.CDS or GRMZM2G007289_T01.CDS or GRMZM2G124276_T01.CDS

10. D-3-oxosphinganine reductase, EC 1.1.1.102
   Sphinganine + NADP → NADPH + 3-Dehydrosphinganine + H+  (cytosol_0)
   Genes: unknown gene

Subsystem: Sphingolipid metabolism